A KEGG organism pathway
Organism: Vibrio coralliilyticus OCN014 (Prokaryotes > Bacteria > other Gammaproteobacteria > Vibrio)
Projected from a reference pathway through KEGG orthologs, so not all of it need apply to this organism.
Only part of this genome's gene assignments is listed here.

Reactions
N-Succinyl-L-glutamate 5-semialdehyde => N-Succinyl-L-glutamate. N-Succinyl-L-glutamate 5-semialdehyde + NAD+ + H2O <=> N-Succinyl-L-glutamate + NADH + H+ (R05049, EC 1.2.1.71). Catalysed by succinylglutamic semialdehyde dehydrogenase: astD (JV59_38005).
N-Carbamoylputrescine => Putrescine. N-Carbamoylputrescine + H2O <=> Putrescine + CO2 + Ammonia (R01152, EC 3.5.1.53). Catalysed by N-carbamoylputrescine amidase: JV59_21505.
L-erythro-4-Hydroxyglutamate => (4R)-4-Hydroxy-2-oxoglutarate. L-erythro-4-Hydroxyglutamate + 2-Oxoglutarate <=> (4R)-4-Hydroxy-2-oxoglutarate + L-Glutamate (R05052, EC 2.6.1.1). Catalysed by aspartate aminotransferase: JV59_19520.

This pathway is Arginine and proline metabolism - Vibrio coralliilyticus OCN014.
KEGG pathway vct00330
Class: Metabolism > Amino acid metabolism
